Sulfur metabolism in Bacillus cereus VD048
Subsystem of AGORA2 Bacillus cereus VD048, a genome-scale metabolic model of Bacillus cereus VD048, version 2.01. It holds 11 reactions and 26 genes.

1. S-Alkyl-L-cysteine S-oxide alkyl-sulfenate-lyase
   S-Alkyl-L-cysteine S-oxide ⇌ 2-aminoacrylic acid + Alkyl sulfenate  (cytosol)
   Genes: IIG_RS23535 or WP_002166537.1 or WP_001201926.1 or IIG_RS03145 or WP_002165069.1

2. Adenosine phosphosulfate reductase (Menaquinol), EC 1.8.4.8
   Menaquinol 8 + Phosphoadenosine phosphosulfate → 2 H+ + Menaquinone 8 + adenosine 3,5-bismonophosphate(4-) + Sulfite  (cytosol)
   Genes: 1053226.3.3480_12.peg

3. Sulfite reductase (ferredoxin), EC 1.8.7.1
   3 Oxidized ferredoxin + 3 H2O + Hydrogen sulfide ⇌ 3 Reduced ferredoxin + 2 H+ + Sulfite  (cytosol)
   Genes: IIG_RS16845

4. sulfite reductase (NADPH2), EC 1.8.1.2
   5 H+ + 3 NADPH + Sulfite → 3 H2O + Hydrogen sulfide + 3 NADP+  (cytosol)
   Genes: 1053226.3.133_15.peg

5. Thiosulfate thiol sulfurtransferase
   2 Reduced glutathione + thiosulfate(2-) ⇌ Oxidized glutathione + Hydrogen sulfide + Sulfite  (cytosol)
   Genes: IIG_RS02310 or WP_002015930.1 or WP_002015293.1 or IIG_RS02480 or WP_002034158.1

6. thiol-containing-reductant:hydroperoxide oxidoreductase
   2 Aryl thiol + Hydroperoxide ⇌ H2O + alcohol + Oxidized thiol-containing reductant (R-S-S-R)  (cytosol)
   Genes: WP_002010353.1 or WP_000924420.1

7. 2-mercaptoethanesulfonate,acetoacetate:NADP+ oxidoreductase
   Acetoacetate + Coenzyme M + NADP+ ⇌ CO2 + NADPH + 2-(2-Oxopropylthio)ethanesulfonate  (cytosol)
   Genes: WP_002089563.1

8. S-Methyl-3-phospho-1-thio-D-glycerate phosphohydrolase
   H2O + S-Methyl-3-phospho-1-thio-D-glycerate ⇌ H+ + S-Methyl-1-thio-D-glycerate + phosphate  (cytosol)
   Genes: WP_002165895.1 or IIG_RS09590 or IIG_RS13480 or WP_002165541.1

9. Sulfoacetaldehyde acetyltransferase, EC 2.3.3.15
   phosphate + Sulfoacetaldehyde → Acetyl phosphate + H+ + Sulfite  (cytosol)
   Genes: IIG_RS12970

10. AMP,sulfite:thioredoxin-disulfide oxidoreductase(adenosine-5-phosphosulfate-forming), EC 1.8.4.10
   H2O + Phosphoadenosine phosphosulfate + Reduced thioredoxin → AMP + 2 H+ + phosphate + Sulfite + Oxidized thioredoxin  (cytosol)
   Genes: IIG_RS16860 and IIG_RS16860

11. Thioredoxin reductase (EC 1.8.1.9)
   H+ + NADPH + Oxidized thioredoxin ⇌ NADP+ + Reduced thioredoxin  (cytosol)
   Genes: IIG_RS22445 or IIG_RS23435 or IIG_RS26885 or IIG_RS16495

Genes: IIG_RS23535, WP_002166537.1, WP_001201926.1, IIG_RS03145, WP_002165069.1, 1053226.3.3480_12.peg, IIG_RS16845, WP_002010353.1, WP_000924420.1, WP_002089563.1, WP_002165895.1, IIG_RS09590, IIG_RS13480, WP_002165541.1, IIG_RS16860, IIG_RS12970, 1053226.3.133_15.peg, IIG_RS22445, IIG_RS23435, IIG_RS26885, IIG_RS16495, IIG_RS02310, WP_002015930.1, WP_002015293.1, IIG_RS02480, WP_002034158.1